One subsystem of Nitrosomonas_0 (cgj-tang/MAMBO_MCMC_run), a genome-scale metabolic model of Nitrosomonas europaea ATCC 19718: 18 reactions and 3 genes.
The model file names no subsystems; reactions are grouped by the subsystem or pathway that their identifiers have in BiGG, VMH, KEGG or MetaCyc, so a group may be only a fragment of its pathway.

reaction | equation | compartment | EC | gene rule | PMID
(S)-3-Hydroxyhexadecanoyl-CoA:NAD+ oxidoreductase | NAD + (S)-3-Hydroxyhexadecanoyl-CoA ⇌ NADH + H+ + 3-Oxopalmitoyl-CoA | cytosol_0 | 1.1.1.211, 1.1.1.35 | ((fig|228410.6.peg.1715) and unknown gene) or (fig|228410.6.peg.1715) | -
myristoyl-CoA:acetylCoA C-myristoyltransferase | Acetyl-CoA + Myristoyl-CoA ⇌ CoA + 3-Oxopalmitoyl-CoA | cytosol_0 | 2.3.1.155, 2.3.1.16 | (fig|228410.6.peg.1714) or (fig|228410.6.peg.2539) | -
Hexanoyl-CoA:acetyl-CoA C-acyltransferase | Acetyl-CoA + Hexanoyl-CoA ⇌ CoA + 3-Oxooctanoyl-CoA | cytosol_0 | 2.3.1.16 | (fig|228410.6.peg.1714) or (fig|228410.6.peg.2539) | -
(S)-Hydroxyoctanoyl-CoA:NAD+ oxidoreductase | NAD + (S)-Hydroxyoctanoyl-CoA ⇌ NADH + H+ + 3-Oxooctanoyl-CoA | cytosol_0 | 1.1.1.211, 1.1.1.35 | (unknown gene and (fig|228410.6.peg.1715)) or (fig|228410.6.peg.1715) | -
(S)-Hydroxydecanoyl-CoA hydro-lyase | (S)-Hydroxydecanoyl-CoA ⇌ H2O + (2E)-Decenoyl-CoA | cytosol_0 | 4.2.1.17, 4.2.1.74 | fig|228410.6.peg.1715 | -
(S)-3-Hydroxydodecanoyl-CoA hydro-lyase | (S)-3-Hydroxydodecanoyl-CoA ⇌ H2O + (2E)-Dodecenoyl-CoA | cytosol_0 | 4.2.1.17, 4.2.1.74 | fig|228410.6.peg.1715 | -
(S)-3-Hydroxytetradecanoyl-CoA:NAD+ oxidoreductase | NAD + (S)-3-Hydroxytetradecanoyl-CoA ⇌ NADH + H+ + 3-Oxotetradecanoyl-CoA | cytosol_0 | 1.1.1.211, 1.1.1.35 | (unknown gene and (fig|228410.6.peg.1715)) or (fig|228410.6.peg.1715) | -
Lauroyl-CoA:acetyl-CoA C-acyltransferase | Acetyl-CoA + Lauroyl-CoA ⇌ CoA + 3-Oxotetradecanoyl-CoA | cytosol_0 | 2.3.1.16 | (fig|228410.6.peg.1714) or (fig|228410.6.peg.2539) | -
(S)-3-Hydroxyhexadecanoyl-CoA hydro-lyase | (S)-3-Hydroxyhexadecanoyl-CoA ⇌ H2O + (2E)-Hexadecenoyl-CoA | cytosol_0 | 4.2.1.17, 4.2.1.74 | fig|228410.6.peg.1715 | -
(S)-Hydroxydecanoyl-CoA:NAD+ oxidoreductase | NAD + (S)-Hydroxydecanoyl-CoA ⇌ NADH + H+ + 3-Oxodecanoyl-CoA | cytosol_0 | 1.1.1.211, 1.1.1.35 | (unknown gene and (fig|228410.6.peg.1715)) or (fig|228410.6.peg.1715) | -
Octanoyl-CoA:acetyl-CoA C-acyltransferase | Acetyl-CoA + Octanoyl-CoA ⇌ CoA + 3-Oxodecanoyl-CoA | cytosol_0 | 2.3.1.16 | (fig|228410.6.peg.2539) or (fig|228410.6.peg.1714) | -
(S)-Hydroxyoctanoyl-CoA hydro-lyase | (S)-Hydroxyoctanoyl-CoA ⇌ H2O + (2E)-Octenoyl-CoA | cytosol_0 | 4.2.1.17, 4.2.1.74 | fig|228410.6.peg.1715 | -
Decanoyl-CoA:acetyl-CoA C-acyltransferase | Acetyl-CoA + Decanoyl-CoA ⇌ CoA + 3-Oxododecanoyl-CoA | cytosol_0 | 2.3.1.16 | (fig|228410.6.peg.1714) or (fig|228410.6.peg.2539) | -
(S)-3-Hydroxydodecanoyl-CoA:NAD+ oxidoreductase | NAD + (S)-3-Hydroxydodecanoyl-CoA ⇌ NADH + H+ + 3-Oxododecanoyl-CoA | cytosol_0 | 1.1.1.211, 1.1.1.35 | (unknown gene and (fig|228410.6.peg.1715)) or (fig|228410.6.peg.1715) | -
(3S)-3-Hydroxyacyl-CoA:NAD+ oxidoreductase | NAD + (S)-3-Hydroxyacyl-CoA ⇌ NADH + H+ + 3-Oxoacyl-CoA | cytosol_0 | 1.1.1.-, 1.1.1.211, 1.1.1.35 | fig|228410.6.peg.1715 | -
(S)-Hydroxyhexanoyl-CoA:NAD+ oxidoreductase | NAD + (S)-Hydroxyhexanoyl-CoA ⇌ NADH + H+ + 3-Oxohexanoyl-CoA | cytosol_0 | 1.1.1.211, 1.1.1.35 | (unknown gene and (fig|228410.6.peg.1715)) or (fig|228410.6.peg.1715) | -
butanoyl CoA acetyl CoA C butanoyltransferase | Acetyl-CoA + Butyryl-CoA ⇌ CoA + 3-Oxohexanoyl-CoA | cytosol_0 | 2.3.1.16, 2.3.1.9 | ((fig|228410.6.peg.1714) or (fig|228410.6.peg.2539)) or ((fig|228410.6.peg.1714) or (fig|228410.6.peg.2539)) | -
(S)-3-Hydroxytetradecanoyl-CoA hydro-lyase | (S)-3-Hydroxytetradecanoyl-CoA ⇌ H2O + (2E)-Tetradecenoyl-CoA | cytosol_0 | 4.2.1.17, 4.2.1.74 | fig|228410.6.peg.1715 | -

Subsystem: Fatty acid elongation